One subsystem of Published model iJR904, a genome-scale metabolic model of Escherichia coli str. K-12 substr. MG1655: 1 reaction and 4 genes.
The model file names no subsystems; reactions are grouped by the subsystem or pathway that their identifiers have in BiGG, VMH, KEGG or MetaCyc, so a group may be only a fragment of its pathway.

reaction | equation | compartment | EC | gene rule | PMID
ornithine transport via ABC system | ATP [cytosol] + H2O [cytosol] + Ornithine [extraorganism] → ADP [cytosol] + H+ [cytosol] + Ornithine [cytosol] + Phosphate [cytosol] | several | 3.6.3.21 | argT and hisQ and hisM and hisP | -

Genes: argT, hisQ, hisM, hisP

Subsystem: ORN transport